Organism: Homo sapiens
Category: Metabolic

## Summary
A triglyceride (TG, triacylglycerol, TAG, or triacylglyceride) is an ester derived from glycerol and three fatty acids. Triglycerides are the main constituents of body fat in humans and other animals, as well as vegetable fat. They are also present in the blood to enable the bidirectional transference of adipose fat and blood glucose from the liver, and are a major component of human skin oils. (Wikipedia) De novo biosynthesis of triglycerides is also known as the phosphatidic acid pathway, and it is mainly associated with the liver and adipose tissue. All membrane-localized enzymes are coloured dark green in the image. First, dihydroxyacetone phosphate (or glycerone phosphate) from glycolysis is used by the cytosolic enzyme glycerol-3-phosphate dehydrogenase [NAD(+)] to synthesize sn-glycerol 3-phosphate. Second, the mitochondrial outer membrane enzyme glycerol-3-phosphate acyltransferase esterifies an acyl-group to the sn-1 position of sn-glycerol 3-phosphate to form 1-acyl-sn-glycerol 3-phosphate (lysophosphatidic acid or LPA). The next three steps are localized to the endoplasmic reticulum membrane. The enzyme 1-acyl-sn-glycerol-3-phosphate acyltransferase converts LPA into phosphatidic acid (1,2-diacyl-sn-glycerol 3-phosphate) by esterifying an acyl-group to the sn-2 position of the glycerol backbone. Next, magnesium-dependent phosphatidate phosphatase catalyzes the conversion of phosphatidic acid into diacylglycerol. Last, the enzyme diacylglycerol O-acyltransferase synthesizes triacylglycerol from diacylglycerol and a fatty acyl-CoA.

## Steps
1. NADH + Dihydroxyacetone phosphate + Hydrogen Ion => NAD + Glycerol 3-phosphate; catalyst: Glycerol-3-phosphate dehydrogenase [NAD(+)], cytoplasmic (GPD1)
2. gamma-Linolenoyl-CoA + Glycerol 3-phosphate => Coenzyme A + LPA(18:3(6Z,9Z,12Z)/0:0); catalyst: Glycerol-3-phosphate acyltransferase 1, mitochondrial (GPAM)
3. LPA(18:3(6Z,9Z,12Z)/0:0) + Palmitoleyl-CoA => Coenzyme A + PA(18:3(6Z,9Z,12Z)/16:1(9Z)); catalyst: 1-acyl-sn-glycerol-3-phosphate acyltransferase alpha (AGPAT1)
4. PA(18:3(6Z,9Z,12Z)/16:1(9Z)) + Water => DG(18:3(6Z,9Z,12Z)/16:1(9Z)/0:0) + Phosphate; catalyst: Phosphatidate phosphatase LPIN1 (LPIN1)
5. DG(18:3(6Z,9Z,12Z)/16:1(9Z)/0:0) + Dihomo-gamma-Linolenoyl-CoA => Coenzyme A + TG(18:3(6Z,9Z,12Z)/16:1(9Z)/20:3(8Z,11Z,14Z)); catalyst: Diacylglycerol O-acyltransferase 1 (DGAT1)

## Linked pathways
Glycolysis via Dihydroxyacetone phosphate

## Proteins
Glycerol-3-phosphate acyltransferase 1, mitochondrial (GPAM, Q9HCL2); Glycerol-3-phosphate dehydrogenase [NAD(+)], cytoplasmic (GPD1, P21695); 1-acyl-sn-glycerol-3-phosphate acyltransferase alpha (AGPAT1, Q99943); Diacylglycerol O-acyltransferase 1 (DGAT1, O75907); Phosphatidate phosphatase LPIN1 (LPIN1, Q14693)

## Metabolites
Coenzyme A; DG(18:3(6Z,9Z,12Z)/16:1(9Z)/0:0); Dihomo-gamma-Linolenoyl-CoA; Dihydroxyacetone phosphate; Glycerol 3-phosphate; Hydrogen Ion; LPA(18:3(6Z,9Z,12Z)/0:0); NAD; NADH; PA(18:3(6Z,9Z,12Z)/16:1(9Z)); Palmitoleyl-CoA; Phosphate; TG(18:3(6Z,9Z,12Z)/16:1(9Z)/20:3(8Z,11Z,14Z)); Water; gamma-Linolenoyl-CoA

## References
PMID 18238778, PMID 21873652, PMID 16214399, PMID 8944226, PMID 24549054, PMID 7772607, PMID 14702039, PMID 17974005

Pathway: De Novo Triacylglycerol Biosynthesis TG(18:3(6Z,9Z,12Z)/16:1(9Z)/20:3(8Z,11Z,14Z)) (SMP0033308, PW034210)